Arginine and proline metabolism in Bifidobacterium scardovii (metagenomic species pangenome msp_0469c)
Subsystem of Gut microbiome atlas model msp_0469c, a genome-scale metabolic model of Bifidobacterium scardovii (metagenomic species pangenome msp_0469c). It holds 16 reactions.
The model file names no subsystems; reactions are grouped by the subsystem or pathway that their identifiers have in BiGG, VMH, KEGG or MetaCyc, so a group may be only a fragment of its pathway.

1. L-Arginine carboxy-lyase (rxn00405), EC 4.1.1.19
   L-Arginine + H+ → CO2 + Agmatine  (cytosol)

2. Agmatine iminohydrolase (rxn01029), EC 3.5.3.12
   H2O + Agmatine → NH3 + N-Carbamoylputrescine  (cytosol)

3. N-Carbamoylputrescine amidohydrolase (rxn00853), EC 3.5.1.53
   H2O + 2 H+ + N-Carbamoylputrescine → CO2 + NH3 + Putrescine  (cytosol)

4. Acetyl-CoA:alkane-alpha,omega-diamine N-acetyltransferase (rxn00855), EC 2.3.1.57
   Acetyl-CoA + Putrescine → CoA + H+ + N-Acetylputrescine  (cytosol)

5. putrescine:2-oxoglutarate aminotransferase (rxn00856), EC 2.6.1.29, 2.6.1.82
   2-Oxoglutarate + Putrescine ⇌ L-Glutamate + 4-Aminobutanal  (cytosol)

6. Acetyl-CoA:L-glutamate N-acetyltransferase (rxn00192), EC 2.3.1.1
   Acetyl-CoA + L-Glutamate → CoA + H+ + N-Acetyl-L-glutamate  (cytosol)

7. N2-Acetyl-L-ornithine:L-glutamate N-acetyltransferase (rxn01636), EC 2.3.1.35
   L-Glutamate + N-Acetylornithine ⇌ Ornithine + N-Acetyl-L-glutamate  (cytosol)

8. Carbamoyl-phosphate:L-ornithine carbamoyltransferase (rxn01019), EC 2.1.3.3
   Ornithine + Carbamoylphosphate → Phosphate + 2 H+ + Citrulline  (cytosol)

9. ATP:N-acetyl-L-glutamate 5-phosphotransferase (rxn01917), EC 2.7.2.8
   ATP + H+ + N-Acetyl-L-glutamate ⇌ ADP + n-acetylglutamyl-phosphate  (cytosol)

10. N-Acetyl-L-glutamate-5-semialdehyde:NADP+ 5-oxidoreductase (rxn02465), EC 1.2.1.38
   NADP + Phosphate + 2-Acetamido-5-oxopentanoate ⇌ NADPH + n-acetylglutamyl-phosphate  (cytosol)

11. 4-Aminobutyraldehyde:NAD+ oxidoreductase (rxn01459), EC 1.2.1.3
   H2O + NADP + 4-Aminobutanal → NADPH + 2 H+ + GABA  (cytosol)

12. alpha-Aminobutyryl histidine hydrolase (rxn01464), EC 3.4.13.3
   H2O + Homocarnosine ⇌ L-Histidine + GABA  (cytosol)

13. 4-aminobutanal:NAD+ 1-oxidoreductase (rxn01851), EC 1.2.1.19, 1.2.1.3
   H2O + NAD + 4-Aminobutanal → NADH + 2 H+ + GABA  (cytosol)

14. L-Glutamate-5-semialdehyde:NADP+ 5-oxidoreductase (phosphorylationg) (rxn02373), EC 1.2.1.41
   NADP + Phosphate + L-Glutamate5-semialdehyde ⇌ NADPH + L-Glutamyl 5-phosphate  (cytosol)

15. N4-Acetylaminobutanal:NAD+ oxidoreductase (rxn03423), EC 1.2.1.3
   H2O + NAD + N4-Acetylaminobutanal → NADH + 2 H+ + 4-Acetamidobutanoate  (cytosol)

16. D-Aspartate:2-oxoglutarate aminotransferase (rxn03426), EC 2.6.1.21
   D-Aspartate + 4-Hydroxy-2-oxoglutarate ⇌ Oxaloacetate + 4-Hydroxy-L-glutamate  (cytosol)